One subsystem of SRR9275564.asm1 (Gibbons-Lab/2021_microbiome_course_data), a genome-scale metabolic model of an organism or community that the file does not name: 94 reactions and 3 genes.
The model file names no subsystems; reactions are grouped by the subsystem or pathway that their identifiers have in BiGG, VMH, KEGG or MetaCyc, so a group may be only a fragment of its pathway.

1. 3 Hydroxyacyl ACPCoA Transacylase
   (R)-3-Hydroxyoctanoyl-[acyl-carrier protein] + Coenzyme A <-> Acyl carrier protein + (R)-Hydroxyoctanoyl-CoA  (cytosol)
   MetaNetX MNXR94875

2. 3 hydroxyacyl Coa dehydratase   3R  3 hydroxyoctanoyl CoA
   (R)-Hydroxyoctanoyl-CoA <-> H2O + Trans-Oct-2-enoyl-CoA  (cytosol)
   Genes: k141_122_72

3. R hydroxy acyl CoA thioesterase  C80
   (R)-Hydroxyoctanoyl-CoA + H2O -> 3 hydroxyoctanoic acid + Coenzyme A + H+  (cytosol)

4. R 3 Hydroxyacid Acyl CoA Synthetase  C80
   3 hydroxyoctanoic acid + ATP + Coenzyme A -> (R)-Hydroxyoctanoyl-CoA + AMP + Diphosphate  (cytosol)
   Genes: k141_180_99

5. 3R  3 Hydroxyacyl CoANADP oxidoreductase, EC 1.1.1.36
   3-Oxooctanoyl-CoA + H+ + Nicotinamide adenine dinucleotide phosphate - reduced <-> (R)-Hydroxyoctanoyl-CoA + Nicotinamide adenine dinucleotide phosphate  (cytosol)
   Genes: k141_362_94
   MetaNetX MNXR104024

6. R 3 Hydroxyacid Acyl CoA Synthetase  C40
   ATP + (R)-3-Hydroxybutanoate + Coenzyme A -> (R)-3-Hydroxybutyryl-CoA + AMP + Diphosphate  (cytosol)
   Genes: k141_180_99

7. 3R  3 Hydroxyacyl CoANADP oxidoreductase, EC 1.1.1.36
   3-Oxodecanoyl-CoA + H+ + Nicotinamide adenine dinucleotide phosphate - reduced <-> (R)-Hydroxydecanoyl-CoA + Nicotinamide adenine dinucleotide phosphate  (cytosol)
   Genes: k141_362_94
   MetaNetX MNXR104020

8. 3 hydroxyacyl Coa dehydratase   3R  3 hydroxydecanoyl CoA
   (R)-Hydroxydecanoyl-CoA <-> Trans-Dec-2-enoyl-CoA + H2O  (cytosol)
   Genes: k141_122_72

9. R hydroxy acyl CoA thioesterase  C100
   (R)-Hydroxydecanoyl-CoA + H2O -> 3 hydroxydecanoic acid + Coenzyme A + H+  (cytosol)

10. R 3 Hydroxyacid Acyl CoA Synthetase  C100
   3 hydroxydecanoic acid + ATP + Coenzyme A -> (R)-Hydroxydecanoyl-CoA + AMP + Diphosphate  (cytosol)
   Genes: k141_180_99

11. R  Hydroxyacyl CoANADP oxidoreductase
   3-Oxododecanoyl-CoA + H+ + Nicotinamide adenine dinucleotide phosphate - reduced <-> (R)-3-Hydroxydodecanoyl-CoA + Nicotinamide adenine dinucleotide phosphate  (cytosol)
   Genes: k141_362_94
   Rhea 45848, 45849; MetaNetX MNXR104021

12. 3 hydroxyacyl Coa dehydratase   3R  3 hydroxydodecanoyl CoA
   (R)-3-Hydroxydodecanoyl-CoA <-> Trans-Dodec-2-enoyl-CoA + H2O  (cytosol)
   Genes: k141_122_72

13. R hydroxy acyl CoA thioesterase  C120
   (R)-3-Hydroxydodecanoyl-CoA + H2O -> 3 Hydroxydodecanoic acid + Coenzyme A + H+  (cytosol)

14. R 3 Hydroxyacid Acyl CoA Synthetase  C120
   3 Hydroxydodecanoic acid + ATP + Coenzyme A -> (R)-3-Hydroxydodecanoyl-CoA + AMP + Diphosphate  (cytosol)
   Genes: k141_180_99

15. R  Hydroxyacyl CoANADP oxidoreductase
   3 oxo 5Z dodedecenyl CoA + H+ + Nicotinamide adenine dinucleotide phosphate - reduced <-> (R)-Hydroxydodecanoyl-5-en-CoA + Nicotinamide adenine dinucleotide phosphate  (cytosol)
   Genes: k141_362_94

16. 3 hydroxyacyl Coa dehydratase   3R  3 hydroxy  5Z  dodedecenyl CoA
   (R)-Hydroxydodecanoyl-5-en-CoA <-> Trans cis dodedeca 2 5 dienoyl CoA + H2O  (cytosol)
   Genes: k141_122_72

17. R hydroxy acyl CoA thioesterase  C121
   (R)-Hydroxydodecanoyl-5-en-CoA + H2O -> 3 Hydroxydodecanoic 5 en acid + Coenzyme A + H+  (cytosol)

18. R 3 Hydroxyacid Acyl CoA Synthetase  C121
   3 Hydroxydodecanoic 5 en acid + ATP + Coenzyme A -> (R)-Hydroxydodecanoyl-5-en-CoA + AMP + Diphosphate  (cytosol)
   Genes: k141_180_99

19. R  Hydroxyacyl CoANADP oxidoreductase
   3 oxo 6Z dodedecenyl CoA + H+ + Nicotinamide adenine dinucleotide phosphate - reduced <-> 3 hydroxy 6Z dodedecenyl CoA + Nicotinamide adenine dinucleotide phosphate  (cytosol)
   Genes: k141_362_94

20. 3 hydroxyacyl Coa dehydratase   R  3 hydroxy  6Z  dodedecenyl CoA
   3 hydroxy 6Z dodedecenyl CoA <-> Trans cis dodedec 2 6 dienoyl CoA + H2O  (cytosol)
   Genes: k141_122_72

21. R hydroxy acyl CoA thioesterase  C121d6
   3 hydroxy 6Z dodedecenyl CoA + H2O -> 3 Hydroxydodecanoic 6 en acid + Coenzyme A + H+  (cytosol)

22. R 3 Hydroxyacid Acyl CoA Synthetase  C121d6
   3 Hydroxydodecanoic 6 en acid + ATP + Coenzyme A -> 3 hydroxy 6Z dodedecenyl CoA + AMP + Diphosphate  (cytosol)
   Genes: k141_180_99

23. 3R  3 Hydroxyacyl CoANADP oxidoreductase, EC 1.1.1.36
   3-Oxotetradecanoyl-CoA + H+ + Nicotinamide adenine dinucleotide phosphate - reduced <-> (R)-3-hydroxytetradecanoyl-coa + Nicotinamide adenine dinucleotide phosphate  (cytosol)
   Genes: k141_362_94
   MetaNetX MNXR104022

24. 3 hydroxyacyl Coa dehydratase   3R  3 hydroxytetradecanoyl CoA
   (R)-3-hydroxytetradecanoyl-coa <-> H2O + Trans-Tetradec-2-enoyl-CoA  (cytosol)
   Genes: k141_122_72

25. R hydroxy acyl CoA thioesterase  C140
   (R)-3-hydroxytetradecanoyl-coa + H2O -> 3 Hydroxytetradecanoic acid + Coenzyme A + H+  (cytosol)

26. R 3 Hydroxyacid Acyl CoA Synthetase  C140
   3 Hydroxytetradecanoic acid + ATP + Coenzyme A -> (R)-3-hydroxytetradecanoyl-coa + AMP + Diphosphate  (cytosol)
   Genes: k141_180_99

27. R  Hydroxyacyl CoANADP oxidoreductase
   3 oxo 5Z tetradecenyl CoA + H+ + Nicotinamide adenine dinucleotide phosphate - reduced <-> 3 hydroxy 5Z tetradecenyl CoA + Nicotinamide adenine dinucleotide phosphate  (cytosol)
   Genes: k141_362_94

28. 3 hydroxyacyl Coa dehydratase   3R  3 hydroxy  5Z  tetradecenyl CoA
   3 hydroxy 5Z tetradecenyl CoA <-> H2O + Trans cis tetradeca 2 5 dienoyl CoA  (cytosol)
   Genes: k141_122_72

29. R hydroxy acyl CoA thioesterase  C141
   3 hydroxy 5Z tetradecenyl CoA + H2O -> 3 hydroxy 5Z tetradecenic acid + Coenzyme A + H+  (cytosol)

30. R 3 Hydroxyacid Acyl CoA Synthetase  C141
   3 hydroxy 5Z tetradecenic acid + ATP + Coenzyme A -> 3 hydroxy 5Z tetradecenyl CoA + AMP + Diphosphate  (cytosol)
   Genes: k141_180_99

31. R  Hydroxyacyl CoANADP oxidoreductase
   3 oxo 7Z tetradecenyl CoA + H+ + Nicotinamide adenine dinucleotide phosphate - reduced <-> (R)-3-hydroxy-cis-myristol-7-eoyl-CoA + Nicotinamide adenine dinucleotide phosphate  (cytosol)
   Genes: k141_362_94

32. 3 hydroxyacyl Coa dehydratase   3R  3 hydroxy  7Z  tetradecenyl CoA
   (R)-3-hydroxy-cis-myristol-7-eoyl-CoA <-> H2O + Trans cis tetradeca 2 7 dienoyl CoA  (cytosol)
   Genes: k141_122_72

33. R hydroxy acyl CoA thioesterase  C141
   (R)-3-hydroxy-cis-myristol-7-eoyl-CoA + H2O -> 3 hydroxy cis myristol 7 en + Coenzyme A + H+  (cytosol)

34. R 3 Hydroxyacid Acyl CoA Synthetase  C141
   3 hydroxy cis myristol 7 en + ATP + Coenzyme A -> (R)-3-hydroxy-cis-myristol-7-eoyl-CoA + AMP + Diphosphate  (cytosol)
   Genes: k141_180_99

35. R  Hydroxyacyl CoANADP oxidoreductase
   3 oxo 5Z 8Z tetradec dienyl CoA + H+ + Nicotinamide adenine dinucleotide phosphate - reduced <-> 3 hydroxy 5Z 8Z tetradecedienyl CoA + Nicotinamide adenine dinucleotide phosphate  (cytosol)
   Genes: k141_362_94

36. 3 hydroxyacyl Coa dehydratase   3R  3 hydroxy 5Z 8Z  tetradecedienyl CoA
   3 hydroxy 5Z 8Z tetradecedienyl CoA <-> H2O + Trans cis cis tetradec 2 5 8 trienoyl CoA  (cytosol)
   Genes: k141_122_72

37. R hydroxy acyl CoA thioesterase  C142
   3 hydroxy 5Z 8Z tetradecedienyl CoA + H2O -> 3 hydroxy 5Z 8Z tetradecedienic acid + Coenzyme A + H+  (cytosol)

38. R 3 Hydroxyacid Acyl CoA Synthetase  C142
   3 hydroxy 5Z 8Z tetradecedienic acid + ATP + Coenzyme A -> 3 hydroxy 5Z 8Z tetradecedienyl CoA + AMP + Diphosphate  (cytosol)
   Genes: k141_180_99

39. 3R  3 Hydroxyacyl CoANADP oxidoreductase, EC 1.1.1.36
   3-Oxohexanoyl-CoA + H+ + Nicotinamide adenine dinucleotide phosphate - reduced <-> (R)-Hydroxyhexanoyl-CoA + Nicotinamide adenine dinucleotide phosphate  (cytosol)
   Genes: k141_362_94
   MetaNetX MNXR104023

40. 3 hydroxyacyl Coa dehydratase   3R  3 hydroxyhexanoyl CoA
   (R)-Hydroxyhexanoyl-CoA <-> H2O + Trans-Hex-2-enoyl-CoA  (cytosol)
   Genes: k141_122_72

41. R hydroxy acyl CoA thioesterase  C60
   (R)-Hydroxyhexanoyl-CoA + H2O -> 3 hydroxyhexanoic acid + Coenzyme A + H+  (cytosol)

42. R 3 Hydroxyacid Acyl CoA Synthetase  C60
   3 hydroxyhexanoic acid + ATP + Coenzyme A -> (R)-Hydroxyhexanoyl-CoA + AMP + Diphosphate  (cytosol)
   Genes: k141_180_99

43. 3R  3 Hydroxyacyl CoANADP oxidoreductase
   3 oxoheptanoyl CoA + H+ + Nicotinamide adenine dinucleotide phosphate - reduced <-> 3 Hydroxyheptanoyl CoA + Nicotinamide adenine dinucleotide phosphate  (cytosol)
   Genes: k141_362_94

44. 3 hydroxyacyl Coa dehydratase   3R  3 hydroxyheptanoyl CoA
   3 Hydroxyheptanoyl CoA <-> H2O + Hep 2 enoyl CoA  (cytosol)
   Genes: k141_122_72

45. R hydroxy acyl CoA thioesterase  C70
   3 Hydroxyheptanoyl CoA + H2O -> 3 hydroxyheptanoic acid + Coenzyme A + H+  (cytosol)

46. R 3 Hydroxyacid Acyl CoA Synthetase  C70
   3 hydroxyheptanoic acid + ATP + Coenzyme A -> 3 Hydroxyheptanoyl CoA + AMP + Diphosphate  (cytosol)
   Genes: k141_180_99

47. 3R  3 Hydroxyacyl CoANADP oxidoreductase
   3 Oxononanoyl CoA + H+ + Nicotinamide adenine dinucleotide phosphate - reduced <-> 3 Hydroxynonanoyl CoA + Nicotinamide adenine dinucleotide phosphate  (cytosol)
   Genes: k141_362_94

48. 3 hydroxyacyl Coa dehydratase   3R  3 hydroxynonanoyl CoA
   3 Hydroxynonanoyl CoA <-> H2O + Nona 2 enoyl CoA  (cytosol)
   Genes: k141_122_72

49. R hydroxy acyl CoA thioesterase  C90
   3 Hydroxynonanoyl CoA + H2O -> 3 hydroxynonanoic acid + Coenzyme A + H+  (cytosol)

50. R 3 Hydroxyacid Acyl CoA Synthetase  C90
   3 hydroxynonanoic acid + ATP + Coenzyme A -> 3 Hydroxynonanoyl CoA + AMP + Diphosphate  (cytosol)
   Genes: k141_180_99

51. R  Hydroxyacyl CoANADP oxidoreductase
   3 Oxophenyldecanoyl CoA + H+ + Nicotinamide adenine dinucleotide phosphate - reduced <-> 3 Hydroxyphenyldecanoyl CoA + Nicotinamide adenine dinucleotide phosphate  (cytosol)
   Genes: k141_362_94

52. 3 hydroxyacyl Coa dehydratase   3R  3 hydroxyphenyldecanoyl CoA
   3 Hydroxyphenyldecanoyl CoA <-> H2O + Phenyl deca 2 enoyl CoA  (cytosol)
   Genes: k141_122_72

53. R hydroxy phenyl acyl CoA thioesterase  Phenyl C100
   3 Hydroxyphenyldecanoyl CoA + H2O -> 3 Hydroxy 10 phenyldecanoic acid + Coenzyme A + H+  (cytosol)

54. R 3 Hydroxyacid Acyl CoA Synthetase  Phenyl C100
   3 Hydroxy 10 phenyldecanoic acid + ATP + Coenzyme A -> 3 Hydroxyphenyldecanoyl CoA + AMP + Diphosphate  (cytosol)
   Genes: k141_180_99

55. R  Hydroxyacyl CoANADP oxidoreductase
   3 Oxophenylbutanoyl CoA + H+ + Nicotinamide adenine dinucleotide phosphate - reduced <-> 3 Hydroxyphenylbutanoyl CoA + Nicotinamide adenine dinucleotide phosphate  (cytosol)
   Genes: k141_362_94

56. 3 hydroxyacyl Coa dehydratase   3R  3 hydroxyphenylbutanoyl CoA
   3 Hydroxyphenylbutanoyl CoA <-> H2O + 4 Phenyl but 2 enoyl CoA  (cytosol)
   Genes: k141_122_72

57. R hydroxy phenyl acyl CoA thioesterase  Phenyl C40
   3 Hydroxyphenylbutanoyl CoA + H2O -> 3 Hydroxyphenylbutanoic acid + Coenzyme A + H+  (cytosol)

58. R 3 Hydroxyacid Acyl CoA Synthetase  Phenyl C40
   3 Hydroxyphenylbutanoic acid + ATP + Coenzyme A -> 3 Hydroxyphenylbutanoyl CoA + AMP + Diphosphate  (cytosol)
   Genes: k141_180_99

59. R  Hydroxyacyl CoANADP oxidoreductase
   3 Oxophenylpentanoyl CoA + H+ + Nicotinamide adenine dinucleotide phosphate - reduced <-> 3 Hydroxyphenylpentanoyl CoA + Nicotinamide adenine dinucleotide phosphate  (cytosol)
   Genes: k141_362_94

60. 3 hydroxyacyl Coa dehydratase   3R  3 hydroxyphenylpentanoyl CoA
   3 Hydroxyphenylpentanoyl CoA <-> H2O + Phenyl pent 2 enoyl CoA  (cytosol)
   Genes: k141_122_72

61. R hydroxy phenyl acyl CoA thioesterase  Phenyl C50
   3 Hydroxyphenylpentanoyl CoA + H2O -> 3 Hydroxy 5 phenylpentanoic acic + Coenzyme A + H+  (cytosol)

62. R 3 Hydroxyacid Acyl CoA Synthetase  Phenyl C50
   3 Hydroxy 5 phenylpentanoic acic + ATP + Coenzyme A -> 3 Hydroxyphenylpentanoyl CoA + AMP + Diphosphate  (cytosol)
   Genes: k141_180_99

63. R  Hydroxyacyl CoANADP oxidoreductase
   3 Oxophenylhexanoyl CoA + H+ + Nicotinamide adenine dinucleotide phosphate - reduced <-> 3 Hydroxyphenylhexanoyl CoA + Nicotinamide adenine dinucleotide phosphate  (cytosol)
   Genes: k141_362_94

64. 3 hydroxyacyl Coa dehydratase   3R  3 hydroxyphenylhexanoyl CoA
   3 Hydroxyphenylhexanoyl CoA <-> H2O + Phenyl hexa 2 enoyl CoA  (cytosol)
   Genes: k141_122_72

65. R hydroxy phenyl acyl CoA thioesterase  Phenyl C60
   3 Hydroxyphenylhexanoyl CoA + H2O -> 3 Hydroxy 6 phenylhexanoic acid + Coenzyme A + H+  (cytosol)

66. R 3 Hydroxyacid Acyl CoA Synthetase  Phenyl C60
   3 Hydroxy 6 phenylhexanoic acid + ATP + Coenzyme A -> 3 Hydroxyphenylhexanoyl CoA + AMP + Diphosphate  (cytosol)
   Genes: k141_180_99

67. R  Hydroxyacyl CoANADP oxidoreductase
   3 Oxophenylheptanoyl CoA + H+ + Nicotinamide adenine dinucleotide phosphate - reduced <-> 3 Hydroxyphenylheptanoyl CoA + Nicotinamide adenine dinucleotide phosphate  (cytosol)
   Genes: k141_362_94

68. 3 hydroxyacyl Coa dehydratase   3R  3 hydroxyphenylheptanoyl CoA
   3 Hydroxyphenylheptanoyl CoA <-> H2O + Phenyl hepta 2 enoyl CoA  (cytosol)
   Genes: k141_122_72

69. R hydroxy phenyl acyl CoA thioesterase  Phenyl C70
   3 Hydroxyphenylheptanoyl CoA + H2O -> 3 Hydroxy 7 phenylheptanoic acid + Coenzyme A + H+  (cytosol)

70. R 3 Hydroxyacid Acyl CoA Synthetase  Phenyl C70
   3 Hydroxy 7 phenylheptanoic acid + ATP + Coenzyme A -> 3 Hydroxyphenylheptanoyl CoA + AMP + Diphosphate  (cytosol)
   Genes: k141_180_99

71. R  Hydroxyacyl CoANADP oxidoreductase
   3 Oxophenyloctanoyl CoA + H+ + Nicotinamide adenine dinucleotide phosphate - reduced <-> 3 Hydroxyphenyloctanoyl CoA + Nicotinamide adenine dinucleotide phosphate  (cytosol)
   Genes: k141_362_94

72. 3 hydroxyacyl Coa dehydratase   3R  3 hydroxyphenyloctanoyl CoA
   3 Hydroxyphenyloctanoyl CoA <-> H2O + Phenyl octa 2 enoyl CoA  (cytosol)
   Genes: k141_122_72

73. R hydroxy phenyl acyl CoA thioesterase  Phenyl C80
   3 Hydroxyphenyloctanoyl CoA + H2O -> 3 Hydroxy 8 phenyloctanoic acid + Coenzyme A + H+  (cytosol)

74. R 3 Hydroxyacid Acyl CoA Synthetase  Phenyl C80
   3 Hydroxy 8 phenyloctanoic acid + ATP + Coenzyme A -> 3 Hydroxyphenyloctanoyl CoA + AMP + Diphosphate  (cytosol)
   Genes: k141_180_99

75. R  Hydroxyacyl CoANADP oxidoreductase
   3 Oxophenylnonanoyl CoA + H+ + Nicotinamide adenine dinucleotide phosphate - reduced <-> 3 Hydroxyphenylnonanoyl CoA + Nicotinamide adenine dinucleotide phosphate  (cytosol)
   Genes: k141_362_94

76. 3 hydroxyacyl Coa dehydratase   3R  3 hydroxyphenylnonanoyl CoA
   3 Hydroxyphenylnonanoyl CoA <-> H2O + Phenyl nona 2 enoyl CoA  (cytosol)
   Genes: k141_122_72

77. R hydroxy phenyl acyl CoA thioesterase  Phenyl C90
   3 Hydroxyphenylnonanoyl CoA + H2O -> 3 Hydroxy 9 phenylnonanoic acid + Coenzyme A + H+  (cytosol)

78. R 3 Hydroxyacid Acyl CoA Synthetase  Phenyl C90
   3 Hydroxy 9 phenylnonanoic acid + ATP + Coenzyme A -> 3 Hydroxyphenylnonanoyl CoA + AMP + Diphosphate  (cytosol)
   Genes: k141_180_99

79. R  Hydroxyacyl CoANADP oxidoreductase
   3 Oxo 6 acetylthiohexanoyl CoA + H+ + Nicotinamide adenine dinucleotide phosphate - reduced <-> 3 Hydroxy 6 acetylthiohexanoyl CoA + Nicotinamide adenine dinucleotide phosphate  (cytosol)
   Genes: k141_362_94

80. 3 hydroxyacyl Coa dehydratase   3R  3 hydroxy 6 acetylthiohexanoyl CoA
   3 Hydroxy 6 acetylthiohexanoyl CoA <-> 6 acetylthiohex 2 enoyl CoA + H2O  (cytosol)
   Genes: k141_122_72

81. R hydroxy acetylthio acyl CoA thioesterase  Acetylthio C60
   3 Hydroxy 6 acetylthiohexanoyl CoA + H2O -> 3 Hydroxy 6acetylthiohexanoic acid + Coenzyme A + H+  (cytosol)

82. R 3 Hydroxyacid Acyl CoA Synthetase  Acetylthio C60
   3 Hydroxy 6acetylthiohexanoic acid + ATP + Coenzyme A -> 3 Hydroxy 6 acetylthiohexanoyl CoA + AMP + Diphosphate  (cytosol)
   Genes: k141_180_99

83. R 3 Hydroxyacid Acyl CoA Synthetase  C101
   3 Hydroxy 4Z decenic acid + ATP + Coenzyme A -> 3 Hydroxy 4Z decenoyl CoA + AMP + Diphosphate  (cytosol)
   Genes: k141_180_99

84. 3 hydroxyacyl Coa dehydratase   R  3 hydroxy  4Z  decenyl CoA
   3 Hydroxy 4Z decenoyl CoA <-> 2 trans 4 cis decadienoyl CoA + H2O  (cytosol)
   Genes: k141_122_72

85. R hydroxy phenyl acyl CoA thioesterase  C101
   3 Hydroxy 4Z decenoyl CoA + H2O -> 3 Hydroxy 4Z decenic acid + Coenzyme A + H+  (cytosol)

86. R 3 Hydroxyacid Acyl CoA Synthetase  C160
   3 Hydroxyhexadecanoic acid + ATP + Coenzyme A -> 3 Hydroxyhexadecanoyl CoA + AMP + Diphosphate  (cytosol)
   Genes: k141_180_99

87. 3 hydroxyacyl Coa dehydratase   3R  3 hydroxyhexadecanoyl CoA
   3 Hydroxyhexadecanoyl CoA <-> H2O + Trans-Hexadec-2-enoyl-CoA  (cytosol)
   Genes: k141_122_72

88. R hydroxy acyl CoA thioesterase  C160
   3 Hydroxyhexadecanoyl CoA + H2O -> 3 Hydroxyhexadecanoic acid + Coenzyme A + H+  (cytosol)

89. R 3 Hydroxyacid Acyl CoA Synthetase  C50
   3 Hydroxypentanoic acid + ATP + Coenzyme A -> 3 Hydroxpypentoyl CoA + AMP + Diphosphate  (cytosol)
   Genes: k141_180_99

90. 3 hydroxyacyl Coa dehydratase   3R  3 hydroxypentanoyl CoA
   3 Hydroxpypentoyl CoA <-> H2O + Pent-2-enoyl-CoA  (cytosol)
   Genes: k141_122_72

91. R hydroxy acyl CoA thioesterase  C50
   3 Hydroxpypentoyl CoA + H2O -> 3 Hydroxypentanoic acid + Coenzyme A + H+  (cytosol)

92. R 3 Hydroxyacid Acyl CoA Synthetase  Acetylthio C40
   3 Hydroxy 4 acetylthiobutanoic acid + ATP + Coenzyme A -> 3 Hydroxy 4 acetylthiobutanyl CoA + AMP + Diphosphate  (cytosol)
   Genes: k141_180_99

93. 3 hydroxyacyl Coa dehydratase   3R  3 hydroxy 4 acetylthiobutanoyl CoA
   3 Hydroxy 4 acetylthiobutanyl CoA <-> 4 acetylthiobut 2 enoyl CoA + H2O  (cytosol)
   Genes: k141_122_72

94. R hydroxy acetylthio acyl CoA thioesterase  Acetylthio C40
   3 Hydroxy 4 acetylthiobutanyl CoA + H2O -> 3 Hydroxy 4 acetylthiobutanoic acid + Coenzyme A + H+  (cytosol)

Genes: k141_180_99, k141_122_72, k141_362_94

Subsystem: PHAs Metabolism